1196171.3 (emmamglass/PATHGENN): Taurine and hypotaurine metabolism
Organism: Listeria monocytogenes serotype 4b str. 02-1103
4 reactions and 8 genes.
The model file names no subsystems; reactions are grouped by the subsystem or pathway that their identifiers have in BiGG, VMH, KEGG or MetaCyc, so a group may be only a fragment of its pathway.
Gene identifiers with a prefix, such as lia:JL58_06030, appear to be sequence matches in KEGG and can belong to other species.

- Phosphate + Acetyl-CoA <-> CoA + Acetylphosphate in the cytosol. Acetyl-Coa:Phosphate Acetyltransferase (EC 2.3.1.8), encoded by lia:JL58_06030 or rtg:NCTC13098_06494 or lmf:LMOf2365_2135.
- Acetate + ATP <-> ADP + Acetylphosphate in the cytosol. Acetate Kinase (Ec:2.7.2.1) (EC 2.7.2.15), encoded by achr:C2U31_11105 or lmf:LMOf2365_1176 or lmol:LMOL312_1581.
- H+ + 3-Sulfinoalanine -> Hypotaurine + CO2 in the cytosol. 3-Sulfino-L-alanine carboxy-lyase (EC 4.1.1.15, 4.1.1.29), encoded by lmf:LMOf2365_2405 or lmf:LMOf2365_2334.
- H+ + L-Cysteate -> Taurine + CO2 in the cytosol. 3-Sulfo-L-Alanine Carboxy-Lyase (Taurine-Forming) (EC 4.1.1.-, 4.1.1.15, 4.1.1.29), encoded by lmf:LMOf2365_2405 or lmf:LMOf2365_2334.